A KEGG organism pathway
Organism: Dissulfurimicrobium hydrothermale (Prokaryotes > Bacteria > Deltaproteobacteria > Dissulfurimicrobium)
Genes are placed on KEGG's reference pathway by orthology. The organism may not use every step.

[Reaction sequence 1]
(1) Pyruvate => (S)-2-Acetolactate. (S)-2-Acetolactate + CO2 <=> 2 Pyruvate (R00226, EC 2.2.1.6). Catalysed by acetolactate synthase I/II/III large subunit: ilvB (LGS26_03785); acetolactate synthase I/III small subunit: ilvN (LGS26_03790).
(2) (S)-2-Acetolactate <=> 3-Hydroxy-3-methyl-2-oxobutanoic acid (R05071, EC 1.1.1.86). Catalysed by ketol-acid reductoisomerase: ilvC (LGS26_03795).
(3) 3-Hydroxy-3-methyl-2-oxobutanoic acid => (R)-2,3-Dihydroxy-3-methylbutanoate. (R)-2,3-Dihydroxy-3-methylbutanoate + NADP+ <=> 3-Hydroxy-3-methyl-2-oxobutanoic acid + NADPH + H+ (R04440, EC 1.1.1.86). Catalysed by ketol-acid reductoisomerase: ilvC.
- Alternative to steps 2-3: (S)-2-Acetolactate => (R)-2,3-Dihydroxy-3-methylbutanoate. (R)-2,3-Dihydroxy-3-methylbutanoate + NADP+ <=> (S)-2-Acetolactate + NADPH + H+ (R04439, EC 1.1.1.86). Catalysed by ketol-acid reductoisomerase: ilvC.
(4) (R)-2,3-Dihydroxy-3-methylbutanoate => 3-Methyl-2-oxobutanoic acid. (R)-2,3-Dihydroxy-3-methylbutanoate <=> 3-Methyl-2-oxobutanoic acid + H2O (R04441, EC 4.2.1.9). Catalysed by dihydroxy-acid dehydratase: ilvD (LGS26_07505).
(5) 3-Methyl-2-oxobutanoic acid <=> L-Valine. L-Valine + 2-Oxoglutarate <=> 3-Methyl-2-oxobutanoic acid + L-Glutamate (R01214, EC 2.6.1.42). Catalysed by branched-chain amino acid aminotransferase: LGS26_01810.
(6) New starting compound: 2-Oxobutanoate => (S)-2-Aceto-2-hydroxybutanoate. Pyruvate + 2-Oxobutanoate <=> (S)-2-Aceto-2-hydroxybutanoate + CO2 (R08648, EC 2.2.1.6). Catalysed by acetolactate synthase I/II/III large subunit: ilvB; acetolactate synthase I/III small subunit: ilvN.
(7) (S)-2-Aceto-2-hydroxybutanoate <=> (R)-3-Hydroxy-3-methyl-2-oxopentanoate (R05069, EC 1.1.1.86). Catalysed by ketol-acid reductoisomerase: ilvC.
(8) (R)-3-Hydroxy-3-methyl-2-oxopentanoate => (R)-2,3-Dihydroxy-3-methylpentanoate. (R)-2,3-Dihydroxy-3-methylpentanoate + NADP+ <=> (R)-3-Hydroxy-3-methyl-2-oxopentanoate + NADPH + H+ (R05068, EC 1.1.1.86). Catalysed by ketol-acid reductoisomerase: ilvC.
(9) (R)-2,3-Dihydroxy-3-methylpentanoate => (S)-3-Methyl-2-oxopentanoic acid. (R)-2,3-Dihydroxy-3-methylpentanoate <=> (S)-3-Methyl-2-oxopentanoic acid + H2O (R05070, EC 4.2.1.9). Catalysed by dihydroxy-acid dehydratase: ilvD.
(10) (S)-3-Methyl-2-oxopentanoic acid <=> L-Isoleucine. L-Isoleucine + 2-Oxoglutarate <=> (S)-3-Methyl-2-oxopentanoic acid + L-Glutamate (R02199, EC 2.6.1.42). Catalysed by branched-chain amino acid aminotransferase: LGS26_01810.

[Reaction sequence 2]
(1) Oxaloacetate + Acetyl-CoA => Citrate. Citrate + CoA <=> Acetyl-CoA + H2O + Oxaloacetate (R00351, EC 2.3.3.3). Catalysed by citrate (Re)-synthase: LGS26_06275.
(2) Citrate => Isocitrate. Citrate <=> cis-Aconitate + H2O (R01325, EC 4.2.1.3). Catalysed by aconitate hydratase: LGS26_02005. Then: Isocitrate <=> cis-Aconitate + H2O (R01900, EC 4.2.1.3). Catalysed by aconitate hydratase: LGS26_02005. Alternatively: Citrate <=> Isocitrate (R01324, EC 4.2.1.3). Catalysed by aconitate hydratase: LGS26_02005.
(3) Isocitrate => 2-Oxoglutarate. Isocitrate + NADP+ <=> Oxalosuccinate + NADPH + H+ (R01899, EC 1.1.1.42). Catalysed by isocitrate dehydrogenase: icd (LGS26_03680). Then: Oxalosuccinate <=> 2-Oxoglutarate + CO2 (R00268, EC 1.1.1.42). Catalysed by isocitrate dehydrogenase: icd. Alternatively: Isocitrate + NADP+ <=> 2-Oxoglutarate + CO2 + NADPH + H+ (R00267, EC 1.1.1.42). Catalysed by isocitrate dehydrogenase: icd.

[Reaction sequence 3]
(1) L-Glutamate => N-Acetyl-L-glutamate. Acetyl-CoA + L-Glutamate <=> CoA + N-Acetyl-L-glutamate (R00259, EC 2.3.1.1). Catalysed by amino-acid N-acetyltransferase: LGS26_02020; glutamate N-acetyltransferase / amino-acid N-acetyltransferase: argJ (LGS26_02030).
(2) N-Acetyl-L-glutamate => N-Acetyl-L-glutamate 5-phosphate. ATP + N-Acetyl-L-glutamate <=> ADP + N-Acetyl-L-glutamate 5-phosphate (R02649, EC 2.7.2.8). Catalysed by acetylglutamate kinase: argB (LGS26_02805).
(3) N-Acetyl-L-glutamate 5-phosphate => N-Acetyl-L-glutamate 5-semialdehyde. N-Acetyl-L-glutamate 5-semialdehyde + Orthophosphate + NADP+ <=> N-Acetyl-L-glutamate 5-phosphate + NADPH + H+ (R03443, EC 1.2.1.38). Catalysed by N-acetyl-gamma-glutamyl-phosphate reductase: argC (LGS26_02615).
(4) N-Acetyl-L-glutamate 5-semialdehyde => N-Acetylornithine. N-Acetylornithine + 2-Oxoglutarate <=> N-Acetyl-L-glutamate 5-semialdehyde + L-Glutamate (R02283, EC 2.6.1.11). Catalysed by acetylornithine/N-succinyldiaminopimelate aminotransferase: LGS26_02800.
(5) N-Acetylornithine => L-Ornithine. N-Acetylornithine + L-Glutamate <=> L-Ornithine + N-Acetyl-L-glutamate (R02282, EC 2.3.1.35). Catalysed by glutamate N-acetyltransferase / amino-acid N-acetyltransferase: argJ.

[Reaction sequence 4]
(1) 3-Methyl-2-oxobutanoic acid + Acetyl-CoA => alpha-Isopropylmalate. alpha-Isopropylmalate + CoA <=> Acetyl-CoA + 3-Methyl-2-oxobutanoic acid + H2O (R01213, EC 2.3.3.13). Catalysed by 2-isopropylmalate synthase: LGS26_03810, cimA (LGS26_08795).
(2) alpha-Isopropylmalate => (2R,3S)-3-Isopropylmalate. alpha-Isopropylmalate <=> 2-Isopropylmaleate + H2O (R03968, EC 4.2.1.33). Catalysed by 3-isopropylmalate/(R)-2-methylmalate dehydratase large subunit: leuC (LGS26_03815); 3-isopropylmalate/(R)-2-methylmalate dehydratase small subunit: LGS26_03820. Then: (2R,3S)-3-Isopropylmalate <=> 2-Isopropylmaleate + H2O (R04001, EC 4.2.1.33). Catalysed by 3-isopropylmalate/(R)-2-methylmalate dehydratase large subunit: leuC; 3-isopropylmalate/(R)-2-methylmalate dehydratase small subunit: LGS26_03820.
(3) (2R,3S)-3-Isopropylmalate => 4-Methyl-2-oxopentanoate. (2R,3S)-3-Isopropylmalate + NAD+ <=> (2S)-2-Isopropyl-3-oxosuccinate + NADH + H+ (R04426, EC 1.1.1.85). Catalysed by 3-isopropylmalate dehydrogenase: LGS26_03825. Then: 4-Methyl-2-oxopentanoate + CO2 <=> (2S)-2-Isopropyl-3-oxosuccinate (R01652). Non-enzymatic.

[Reaction sequence 5 (genes listed for only part of it)]
(1) Pyruvate => (R)-2-Methylmalate. Reaction R07399. No gene is listed for this step.
(2) (R)-2-Methylmalate => 2-Methylmaleate. (R)-2-Methylmalate <=> 2-Methylmaleate + H2O (R03896, EC 4.2.1.35). Catalysed by 3-isopropylmalate/(R)-2-methylmalate dehydratase large subunit: leuC; 3-isopropylmalate/(R)-2-methylmalate dehydratase small subunit: LGS26_03820.
(3) 2-Methylmaleate => D-erythro-3-Methylmalate. 2-Methylmaleate + H2O <=> D-erythro-3-Methylmalate (R03898, EC 4.2.1.35). Catalysed by 3-isopropylmalate/(R)-2-methylmalate dehydratase large subunit: leuC; 3-isopropylmalate/(R)-2-methylmalate dehydratase small subunit: LGS26_03820.
(4) D-erythro-3-Methylmalate => 2-Oxobutanoate. 2-Oxobutanoate + CO2 + NADH + H+ <=> D-erythro-3-Methylmalate + NAD+ (R00994, EC 1.1.1.85). Catalysed by 3-isopropylmalate dehydrogenase: LGS26_03825.

[Further reactions]
- L-Aspartate => 4-Phospho-L-aspartate. ATP + L-Aspartate <=> ADP + 4-Phospho-L-aspartate (R00480, EC 2.7.2.4). Catalysed by aspartate kinase: LGS26_08790.
- 4-Phospho-L-aspartate => L-Aspartate 4-semialdehyde. L-Aspartate 4-semialdehyde + Orthophosphate + NADP+ <=> 4-Phospho-L-aspartate + NADPH + H+ (R02291, EC 1.2.1.11). Catalysed by aspartate-semialdehyde dehydrogenase: LGS26_03830.
- 2-Oxoglutarate <=> L-Glutamate. L-Alanine + 2-Oxoglutarate <=> Pyruvate + L-Glutamate (R00258, EC 2.6.1.2). Catalysed by alanine-synthesizing transaminase: LGS26_08705.
- Links 2-Oxoglutarate + L-Phenylalanine and L-Glutamate + Phenylpyruvate. L-Phenylalanine + 2-Oxoglutarate <=> Phenylpyruvate + L-Glutamate (R00694, EC 2.6.1.1). Catalysed by aspartate aminotransferase: LGS26_02605; aspartate aminotransferase: LGS26_03970.
- Links 2-Oxoglutarate + L-Tyrosine and L-Glutamate + 3-(4-Hydroxyphenyl)pyruvate. L-Tyrosine + 2-Oxoglutarate <=> 3-(4-Hydroxyphenyl)pyruvate + L-Glutamate (R00734, EC 2.6.1.1). Catalysed by aspartate aminotransferase: LGS26_02605; aspartate aminotransferase: LGS26_03970.
- 2-Oxoglutarate => Succinyl-CoA. 2 Reduced ferredoxin + Succinyl-CoA + CO2 + 2 H+ <=> 2 Oxidized ferredoxin + 2-Oxoglutarate + CoA (R01197, EC 1.2.7.11, 1.2.7.3). Catalysed by 2-oxoglutarate/2-oxoacid ferredoxin oxidoreductase subunit alpha: LGS26_02830; 2-oxoglutarate/2-oxoacid ferredoxin oxidoreductase subunit beta: LGS26_02835.
- Pyruvate => Acetyl-CoA. 2 Reduced ferredoxin + Acetyl-CoA + CO2 + 2 H+ <=> 2 Oxidized ferredoxin + Pyruvate + CoA (R01196, EC 1.2.7.1, 1.2.7.11). Catalysed by pyruvate ferredoxin oxidoreductase alpha subunit: porA (LGS26_04520); pyruvate ferredoxin oxidoreductase beta subunit: LGS26_04525; pyruvate ferredoxin oxidoreductase delta subunit: LGS26_04515; 2-oxoglutarate/2-oxoacid ferredoxin oxidoreductase subunit alpha: LGS26_02830; 2-oxoglutarate/2-oxoacid ferredoxin oxidoreductase subunit beta: LGS26_02835; 2-oxoisovalerate/pyruvate ferredoxin oxidoreductase gamma subunit: LGS26_04510.
- 3-Methyl-2-oxobutanoic acid => 2-Methylpropanoyl-CoA. 3-Methyl-2-oxobutanoic acid + CoA + 2 Oxidized ferredoxin <=> 2-Methylpropanoyl-CoA + CO2 + 2 Reduced ferredoxin + H+ (R07160, EC 1.2.7.7). Catalysed by 2-oxoisovalerate/pyruvate ferredoxin oxidoreductase gamma subunit: LGS26_04510.
- 2-Oxobutanoate => Propanoyl-CoA. 2 Oxidized ferredoxin + 2-Oxobutanoate + CoA <=> 2 Reduced ferredoxin + Propanoyl-CoA + CO2 + 2 H+ (R01199, EC 1.2.7.1). Catalysed by pyruvate ferredoxin oxidoreductase alpha subunit: porA; pyruvate ferredoxin oxidoreductase beta subunit: LGS26_04525; pyruvate ferredoxin oxidoreductase delta subunit: LGS26_04515; 2-oxoisovalerate/pyruvate ferredoxin oxidoreductase gamma subunit: LGS26_04510.
- 2-Oxobutanoate <=> (S)-2-Aminobutanoate. (S)-2-Aminobutanoate + 2-Oxoglutarate <=> 2-Oxobutanoate + L-Glutamate (R10991, EC 2.6.1.42). Catalysed by branched-chain amino acid aminotransferase: LGS26_01810.
- (S)-3-Methyl-2-oxopentanoic acid => (S)-2-Methylbutanoyl-CoA. (S)-3-Methyl-2-oxopentanoic acid + CoA + 2 Oxidized ferredoxin <=> (S)-2-Methylbutanoyl-CoA + CO2 + 2 Reduced ferredoxin + H+ (R08567, EC 1.2.7.7). Catalysed by 2-oxoisovalerate/pyruvate ferredoxin oxidoreductase gamma subunit: LGS26_04510.
- Oxaloacetate <=> L-Aspartate. L-Aspartate + 2-Oxoglutarate <=> Oxaloacetate + L-Glutamate (R00355, EC 2.6.1.1). Catalysed by aspartate aminotransferase: LGS26_02605; aspartate aminotransferase: LGS26_03970.
- alpha-Isopropylmalate => (2R,3S)-3-Isopropylmalate. (2R,3S)-3-Isopropylmalate <=> alpha-Isopropylmalate (R10170, EC 4.2.1.33). Catalysed by 3-isopropylmalate/(R)-2-methylmalate dehydratase large subunit: leuC; 3-isopropylmalate/(R)-2-methylmalate dehydratase small subunit: LGS26_03820.
- (2R,3S)-3-Isopropylmalate => 4-Methyl-2-oxopentanoate. (2R,3S)-3-Isopropylmalate + NAD+ <=> 4-Methyl-2-oxopentanoate + CO2 + NADH + H+ (R10052, EC 1.1.1.85). Catalysed by 3-isopropylmalate dehydrogenase: LGS26_03825.
- 4-Methyl-2-oxopentanoate <=> L-Leucine. L-Leucine + 2-Oxoglutarate <=> 4-Methyl-2-oxopentanoate + L-Glutamate (R01090, EC 2.6.1.42). Catalysed by branched-chain amino acid aminotransferase: LGS26_01810.
- 4-Methyl-2-oxopentanoate => 3-Methylbutanoyl-CoA. 4-Methyl-2-oxopentanoate + CoA + 2 Oxidized ferredoxin <=> 3-Methylbutanoyl-CoA + CO2 + 2 Reduced ferredoxin + H+ (R08566, EC 1.2.7.7). Catalysed by 2-oxoisovalerate/pyruvate ferredoxin oxidoreductase gamma subunit: LGS26_04510.
- 2-(2'-Methylthio)ethylmalic acid <=> 3-(2'-Methylthio)ethylmalic acid (R08620, EC 4.2.1.170). Catalysed by 3-isopropylmalate/(R)-2-methylmalate dehydratase large subunit: leuC.
- Links 2-Oxo-5-methylthiopentanoic acid and Homomethionine. 2-Oxo-5-methylthiopentanoic acid + L-Amino acid <=> Homomethionine + 2-Oxo acid (R08622, EC 2.6.1.-). Catalysed by branched-chain amino acid aminotransferase: LGS26_01810.
- 2-(3'-Methylthio)propylmalic acid <=> 3-(3'-Methylthio)propylmalic acid (R08624, EC 4.2.1.170). Catalysed by 3-isopropylmalate/(R)-2-methylmalate dehydratase large subunit: leuC.
- Links 2-Oxo-6-methylthiohexanoic acid and Dihomomethionine. 2-Oxo-6-methylthiohexanoic acid + L-Amino acid <=> Dihomomethionine + 2-Oxo acid (R08626, EC 2.6.1.-). Catalysed by branched-chain amino acid aminotransferase: LGS26_01810.
- 2-(4'-Methylthio)butylmalic acid <=> 3-(4'-Methylthio)butylmalic acid (R08628, EC 4.2.1.170). Catalysed by 3-isopropylmalate/(R)-2-methylmalate dehydratase large subunit: leuC.
- 2-(5'-Methylthio)pentylmalic acid <=> 3-(5'-Methylthio)pentylmalic acid (R08634, EC 4.2.1.170). Catalysed by 3-isopropylmalate/(R)-2-methylmalate dehydratase large subunit: leuC.
- 2-(6'-Methylthio)hexylmalic acid <=> 3-(6'-Methylthio)hexylmalic acid (R08641, EC 4.2.1.170). Catalysed by 3-isopropylmalate/(R)-2-methylmalate dehydratase large subunit: leuC.
- 2-(7'-Methylthio)heptylmalic acid <=> 3-(7'-Methylthio)heptylmalic acid (R08645, EC 4.2.1.170). Catalysed by 3-isopropylmalate/(R)-2-methylmalate dehydratase large subunit: leuC.

Name of this pathway: 2-Oxocarboxylic acid metabolism - Dissulfurimicrobium hydrothermale
KEGG pathway dhr01210
Class: Pathway map

[Modules complete in this genome]
- Valine/isoleucine biosynthesis, pyruvate => valine / 2-oxobutanoate => isoleucine (M00019)
- Ornithine biosynthesis, glutamate => ornithine (M00028)
- Citrate cycle, first carbon oxidation, oxaloacetate => 2-oxoglutarate (M00010)
- Leucine biosynthesis, 2-oxoisovalerate => 2-oxoisocaproate (M00432)
- Pyruvate oxidation, pyruvate => acetyl-CoA (M00307)
